Organism: Mus musculus
Category: Metabolic

## Summary
A triglyceride (TG, triacylglycerol, TAG, or triacylglyceride) is an ester derived from glycerol and three fatty acids. Triglycerides are the main constituents of body fat in humans and other animals, as well as vegetable fat. They are also present in the blood to enable the bidirectional transference of adipose fat and blood glucose from the liver, and are a major component of human skin oils (Wikipedia). De novo biosynthesis of triglycerides is also known as the phosphatidic acid pathway, and it is mainly associated with the liver and adipose tissue. All membrane-localized enzymes are coloured dark green in the image. First, dihydroxyacetone phosphate (or glycerone phosphate) from glycolysis is used by the cytosolic enzyme glycerol-3-phosphate dehydrogenase [NAD(+)] to synthesize sn-glycerol 3-phosphate. Second, the mitochondrial outer membrane enzyme glycerol-3-phosphate acyltransferase esterifies an acyl-group to the sn-1 position of sn-glycerol 3-phosphate to form 1-acyl-sn-glycerol 3-phosphate (lysophosphatidic acid or LPA). The next three steps are localized to the endoplasmic reticulum membrane. The enzyme 1-acyl-sn-glycerol-3-phosphate acyltransferase converts LPA into phosphatidic acid (1,2-diacyl-sn-glycerol 3-phosphate) by esterifying an acyl-group to the sn-2 position of the glycerol backbone. Next, magnesium-dependent phosphatidate phosphatase catalyzes the conversion of phosphatidic acid into diacylglycerol. Last, the enzyme diacylglycerol O-acyltransferase synthesizes triacylglycerol from diacylglycerol and a fatty acyl-CoA.

## Proteins
Diacylglycerol O-acyltransferase 1 (Dgat1, Q9Z2A7); Glycerol-3-phosphate acyltransferase 1, mitochondrial (Gpam, Q61586); Phosphatidate phosphatase LPIN1 (Lpin1, Q91ZP3); 1-acyl-sn-glycerol-3-phosphate acyltransferase beta (Agpat2, Q8K3K7); Glycerol-3-phosphate dehydrogenase [NAD(+)], cytoplasmic (Gpd1, P13707)

## Metabolites
Coenzyme A; DG(21:0/i-14:0/0:0); Dihydroxyacetone phosphate; Glycerol 3-phosphate; Heneicosanoyl-CoA; Hydrogen Ion; Isoheneicosanoyl-CoA; Isotetradecanoyl-CoA; LPA(21:0/0:0); NAD; NADH; PA(21:0/i-14:0); Phosphate; TG(21:0/i-14:0/i-21:0); Water

## Reactions and transport
1. NADH + Dihydroxyacetone phosphate + Hydrogen Ion => NAD + Glycerol 3-phosphate; catalysed by Glycerol-3-phosphate dehydrogenase [NAD(+)], cytoplasmic (Gpd1)
2. Heneicosanoyl-CoA + Glycerol 3-phosphate => Coenzyme A + LPA(21:0/0:0); catalysed by Glycerol-3-phosphate acyltransferase 1, mitochondrial (Gpam)
3. Transport: LPA(21:0/0:0) [Mitochondrial Outer Membrane] => LPA(21:0/0:0) [Endoplasmic Reticulum Membrane]
4. LPA(21:0/0:0) + Isotetradecanoyl-CoA => Coenzyme A + PA(21:0/i-14:0); catalysed by 1-acyl-sn-glycerol-3-phosphate acyltransferase beta (Agpat2)
5. Water + PA(21:0/i-14:0) => DG(21:0/i-14:0/0:0) + Phosphate; catalysed by Phosphatidate phosphatase LPIN1 (Lpin1)
6. Isoheneicosanoyl-CoA + DG(21:0/i-14:0/0:0) => Coenzyme A + TG(21:0/i-14:0/i-21:0); catalysed by Diacylglycerol O-acyltransferase 1 (Dgat1)

## Linked pathways
Glycolysis via Dihydroxyacetone phosphate

Pathway: De Novo Triacylglycerol Biosynthesis TG(21:0/i-14:0/i-21:0) (SMP0102400, PW103440)